Alternate Carbon Metabolism in an organism or community that the file does not name
Subsystem of YH_bin_27_pep (JianfengLiu1/Biohydrogen_GEMs_iMeta), a genome-scale metabolic model of an organism or community that the file does not name. It holds 47 reactions and 30 genes.
The model file names no subsystems; reactions are grouped by the subsystem or pathway that their identifiers have in BiGG, VMH, KEGG or MetaCyc, so a group may be only a fragment of its pathway.

reaction | equation | compartment | EC | gene rule | PMID
N-acetylmuramate 6-phosphate hydrolase | N-acetylmuramate 6-phosphate + H2O => N-Acetyl-D-glucosamine 6-phosphate + D-Lactate | cytosol | 4.2.1.126 | - | -
N-acetylglucosamine-6-phosphate deacetylase | N-Acetyl-D-glucosamine 6-phosphate + H2O => Acetate + D-Glucosamine 6-phosphate | cytosol | 3.5.1.25 | - | -
N-acetylmannosamine 6-phosphate epimerase | N-Acetyl-D-mannosamine 6-phosphate <=> N-Acetyl-D-glucosamine 6-phosphate | cytosol | 5.1.3.9 | - | -
Alcohol dehydrogenase (glycerol) | D-Glyceraldehyde + H+ + Nicotinamide adenine dinucleotide - reduced <=> Glycerol + Nicotinamide adenine dinucleotide | cytosol | 1.1.1.21, 1.1.1.72 | - | -
Glycerol dehydrogenase | Glycerol + Nicotinamide adenine dinucleotide => Dihydroxyacetone + H+ + Nicotinamide adenine dinucleotide - reduced | cytosol | 1.1.1.6 | - | -
Dihydroxyacetone phosphotransferase | Dihydroxyacetone + Phosphoenolpyruvate => Dihydroxyacetone phosphate + Pyruvate | cytosol | 2.7.1.121 | YH_bin_27_GM001984 | -
Glycerol-3-phosphate dehydrogenase (NADP) | Glycerol 3-phosphate + Nicotinamide adenine dinucleotide phosphate <=> Dihydroxyacetone phosphate + H+ + Nicotinamide adenine dinucleotide phosphate - reduced | cytosol | 1.1.1.94 | YH_bin_27_GM001245 | -
Tagatose-bisphosphate aldolase | D-Tagatose 1,6-biphosphate <=> Dihydroxyacetone phosphate + Glyceraldehyde 3-phosphate | cytosol | 4.1.2.40 | - | -
Arginine deiminase | L-Arginine + H2O => L-Citrulline + Ammonium | cytosol | 3.5.3.6 | YH_bin_27_GM001860 | -
3,5-cyclic-nucleotide phosphodiesterase | Cyclic diguanosine monophosphate + H2O => 5-Phosphoguanylyl(3->5)guanosine + H+ | cytosol | - | YH_bin_27_GM000788 or YH_bin_27_GM000886 or YH_bin_27_GM001787 | -
Beta-fructofuranosidase | H2O + Sucrose 6-phosphate => D-Fructose + D-Glucose 6-phosphate | cytosol | 3.2.1.26 | - | -
Hexokinase (D-fructose:ATP) | ATP + D-Fructose => ADP + D-Fructose 6-phosphate + H+ | cytosol | 2.7.1.1, 2.7.1.4 | YH_bin_27_GM001733 | -
Mannitol-1-phosphate 5-dehydrogenase | D-Mannitol 1-phosphate + Nicotinamide adenine dinucleotide <=> D-Fructose 6-phosphate + H+ + Nicotinamide adenine dinucleotide - reduced | cytosol | 1.1.1.17 | - | -
Mannose-6-phosphate isomerase | D-Mannose 6-phosphate <=> D-Fructose 6-phosphate | cytosol | 5.3.1.8 | YH_bin_27_GM001317 or YH_bin_27_GM001439 | -
Xylose isomerase | D-Glucose <=> D-Fructose | cytosol | 5.3.1.5 | - | -
Phosphoglucomutase | D-Glucose 1-phosphate <=> D-Glucose 6-phosphate | cytosol | 5.4.2.2, 5.4.2.5, 5.4.2.8 | YH_bin_27_GM001429 or YH_bin_27_GM001465 or YH_bin_27_GM001989 | -
Galactarate dehydratase | D-Galactarate => 5-Dehydro-4-deoxy-D-glucarate + H2O | cytosol | 4.2.1.42 | - | -
5-dehydro-4-deoxyglucarate aldolase | 5-Dehydro-4-deoxy-D-glucarate => 2-Hydroxy-3-oxopropanoate + Pyruvate | cytosol | 4.1.2.20 | YH_bin_27_GM000276 | -
Hydroxypyruvate isomerase | Hydroxypyruvate <=> 2-Hydroxy-3-oxopropanoate | cytosol | 5.3.1.22 | - | -
Galactitol-1-phosphate dehydrogenase | Galactitol 1-phosphate + Nicotinamide adenine dinucleotide <=> H+ + Nicotinamide adenine dinucleotide - reduced + D-Tagatose 6-phosphate | cytosol | 1.1.1.251 | - | -
Phosphofructokinase | ATP + D-Tagatose 6-phosphate => ADP + H+ + D-Tagatose 1,6-biphosphate | cytosol | 2.7.1.11, 2.7.1.144, 2.7.1.56 | YH_bin_27_GM000203 | -
Glycolate oxidase | 2-Demethylmenaquinone 8 + Glycolate => 2-Demethylmenaquinol 8 + Glyoxylate | cytosol | - | - | -
Hydroxypyruvate reductase (NADH) | H+ + Hydroxypyruvate + Nicotinamide adenine dinucleotide - reduced => (R)-Glycerate + Nicotinamide adenine dinucleotide | cytosol | 1.1.1.26, 1.1.1.29, 1.1.1.81 | YH_bin_27_GM000130 or YH_bin_27_GM000284 or YH_bin_27_GM001134 | -
Hydroxypyruvate reductase (NADPH) | H+ + Hydroxypyruvate + Nicotinamide adenine dinucleotide phosphate - reduced => (R)-Glycerate + Nicotinamide adenine dinucleotide phosphate | cytosol | 1.1.1.79, 1.1.1.81 | YH_bin_27_GM000130 | -
2-Oxobutanoate formate lyase | 2-Oxobutanoate + Coenzyme A => Formate + Propanoyl-CoA | cytosol | 2.3.1.54 | YH_bin_27_GM000265 | -
Propanoyl-CoA: succinate CoA-transferase | Propanoyl-CoA + Succinate => Propionate (n-C3:0) + Succinyl-CoA | cytosol | 2.8.3.1 | - | -
Propionate kinase | ADP + Propanoyl phosphate <=> ATP + Propionate (n-C3:0) | cytosol | 2.7.2.15 | YH_bin_27_GM001210 or YH_bin_27_GM001640 | -
Methylmalonyl-CoA mutase | Succinyl-CoA => (S)-Methylmalonyl-CoA | cytosol | - | YH_bin_27_GM000764 | -
Methylmalonyl-CoA decarboxylase | H+ + (S)-Methylmalonyl-CoA => CO2 + Propanoyl-CoA | cytosol | 4.1.1.41, 4.1.1.9 | - | -
Methylmalonyl-CoA epimerase | (R)-Methylmalonyl-CoA <=> (S)-Methylmalonyl-CoA | cytosol | 5.1.99.1 | YH_bin_27_GM001624 | -
Methylmalonyl-CoA mutase | Succinyl-CoA => (R)-Methylmalonyl-CoA | cytosol | 5.4.99.2 | YH_bin_27_GM000764 | -
Phosphomannomutase | D-Mannose 1-phosphate <=> D-Mannose 6-phosphate | cytosol | 5.4.2.8 | YH_bin_27_GM001465 or YH_bin_27_GM001989 | -
Phosphopentomutase | Alpha-D-Ribose 1-phosphate <=> Alpha-D-Ribose 5-phosphate | cytosol | 5.4.2.2, 5.4.2.7 | YH_bin_27_GM001465 or YH_bin_27_GM001989 | -
Phosphopentomutase 2 (deoxyribose) | 2-Deoxy-D-ribose 1-phosphate <=> 2-Deoxy-D-ribose 5-phosphate | cytosol | 5.4.2.7 | - | -
Deoxyribose-phosphate aldolase | 2-Deoxy-D-ribose 5-phosphate => Acetaldehyde + Glyceraldehyde 3-phosphate | cytosol | 4.1.2.4 | YH_bin_27_GM000516 | -
L(+)-tartrate dehydratase | L-tartrate => H2O + Oxaloacetate | cytosol | 4.2.1.32 | YH_bin_27_GM000194 or (YH_bin_27_GM000193 and YH_bin_27_GM000194) | -
UDPglucose 4-epimerase | UDPglucose <=> UDPgalactose | cytosol | 5.1.3.2 | YH_bin_27_GM000300 or YH_bin_27_GM000992 | -
UDPglucose--hexose-1-phosphate uridylyltransferase | Alpha-D-Galactose 1-phosphate + UDPglucose <=> D-Glucose 1-phosphate + UDPgalactose | cytosol | 2.7.7.12 | YH_bin_27_GM000436 | -
Maltodextrin phosphorylase (maltoheptaose) | Maltoheptaose + Phosphate <=> D-Glucose 1-phosphate + Maltohexaose | cytosol | 2.4.1.1 | - | -
Amylomaltase (maltohexaose) | Maltose + Maltohexaose => D-Glucose + Maltoheptaose | cytosol | 2.4.1.25 | YH_bin_27_GM001588 | -
Maltodextrin glucosidase (maltohexaose) | H2O + Maltohexaose => D-Glucose + Maltopentaose | cytosol | 3.2.1.20 | - | -
Amylomaltase (maltopentaose) | Maltose + Maltopentaose => D-Glucose + Maltohexaose | cytosol | 2.4.1.25 | YH_bin_27_GM001588 | -
Maltodextrin glucosidase (maltopentaose) | H2O + Maltopentaose => D-Glucose + Maltotetraose | cytosol | 3.2.1.20, 3.2.1.74 | - | -
Amylomaltase (maltotetraose) | Maltose + Maltotetraose => D-Glucose + Maltopentaose | cytosol | 2.4.1.25 | YH_bin_27_GM001588 | -
Maltodextrin glucosidase (maltotetraose) | H2O + Maltotetraose => D-Glucose + Maltotriose | cytosol | - | - | -
Amylomaltase (maltotriose) | Maltose + Maltotriose => D-Glucose + Maltotetraose | cytosol | 2.4.1.25 | YH_bin_27_GM001588 | -
Acyl-CoA dehydrogenase (pentanoyl-CoA) | Flavin adenine dinucleotide oxidized + Pentanoyl-CoA <=> Flavin adenine dinucleotide reduced + Pent-2-enoyl-CoA | cytosol | - | YH_bin_27_GM001499 | -

Genes: YH_bin_27_GM001588, YH_bin_27_GM001860, YH_bin_27_GM000788, YH_bin_27_GM000886, YH_bin_27_GM001787, YH_bin_27_GM001984, YH_bin_27_GM000516, YH_bin_27_GM001245, YH_bin_27_GM000276, YH_bin_27_GM001733, YH_bin_27_GM000130, YH_bin_27_GM000284, YH_bin_27_GM001134, YH_bin_27_GM001317, YH_bin_27_GM001439, YH_bin_27_GM001624, YH_bin_27_GM000764, YH_bin_27_GM000265, YH_bin_27_GM000203, YH_bin_27_GM001429, YH_bin_27_GM001465, YH_bin_27_GM001989, YH_bin_27_GM001210, YH_bin_27_GM001640, YH_bin_27_GM000194, YH_bin_27_GM000193, YH_bin_27_GM000300, YH_bin_27_GM000992, YH_bin_27_GM000436, YH_bin_27_GM001499